One subsystem of AGORA2 Coprococcus sp HPP0048, a genome-scale metabolic model of Coprococcus sp HPP0048, version 2.01: 4 reactions and 4 genes.

1. Oxaloacetate Decarboxylase, EC 1.1.1.38, 1.1.1.40, 4.1.1.-, 4.1.1.3
   H+ + Oxaloacetate → CO2 + Pyruvate  (cytosol)
   Genes: HMPREF1216_RS05210 or HMPREF1216_RS05215
   KEGG R00219; MetaNetX MNXR102097

2. ATP:(R)-Glycerate 3-Phosphotransferase Ec:2.7.1.31
   ATP + D-glycerate → 3-Phospho-D-glycerate + ADP + H+  (cytosol)
   Genes: HMPREF1216_RS08850
   MetaNetX MNXR2756

3. Isocitrate:NADP+ Oxidoreductase (Decarboxylating) Ec:1.1.1.42
   Isocitrate + NADP+ ⇌ oxalatosuccinate(3-) + H+ + NADPH  (cytosol)
   Genes: HMPREF1216_RS04555
   KEGG R01899; MetaNetX MNXR105340

4. Oxalosuccinate:NADP+ Oxidoreductase (Decarboxylating) Ec:1.1.1.42
   oxalatosuccinate(3-) + H+ → 2-Oxoglutarate + CO2  (cytosol)
   Genes: HMPREF1216_RS04555
   KEGG R00268; MetaNetX MNXR105305

Genes: HMPREF1216_RS05210, HMPREF1216_RS05215, HMPREF1216_RS04555, HMPREF1216_RS08850

Subsystem: Unassigned